Biotin metabolism in Staphylococcus aureus subsp aureus 091751
Subsystem of AGORA2 Staphylococcus aureus subsp aureus 091751, a genome-scale metabolic model of Staphylococcus aureus subsp aureus 091751, version 2.01. It holds 4 reactions and 5 genes.

1. 8-amino-7-oxononanoate synthase (AOXSr), EC 2.3.1.47
   L-alanine + H+ + Pimeloyl-CoA <-> 8-Amino-7-oxononanoate + CO2 + CoA  (cytosol)
   MetaNetX MNXR733

2. adenosylmethionine-8-amino-7-oxononanoate transaminase (AMAOTr), EC 2.6.1.62
   8-Amino-7-oxononanoate + S-Adenosyl-L-methionine <-> S-Adenosyl-4-methylthio-2-oxobutanoate + 7,8-Diaminononanoate  (cytosol)
   Genes: 1137129.3.2525.peg
   MetaNetX MNXR700

3. biotin-carboxyl-carrier-protein:carbon-dioxide ligase (ADP-forming) (BTNCLi)
   Holocarboxylase (biotin covalent bound to Lys residue of apoC) + ATP + Bicarbonate -> ADP + Carboxybiotin-carboxyl-carrier protein + H+ + phosphate  (cytosol)
   Genes: S091751_RS07045 and unknown gene and S091751_RS15175 and S091751_RS07050

4. Biotin synthase (BTS4), EC 2.8.1.6
   S-Adenosyl-L-methionine + Dethiobiotin + Sulfur -> Biotin + 5-Deoxyadenosine + H+ + L-methionine  (cytosol)
   Genes: 1137129.3.2526.peg
   MetaNetX MNXR81823

Genes: 1137129.3.2525.peg, S091751_RS07045, S091751_RS15175, S091751_RS07050, 1137129.3.2526.peg